Arginine and proline metabolism in Eggerthella lenta DSM 2243
Subsystem of Eggerthella lenta DSM 2243 (maitevs/proyecto_redes), a genome-scale metabolic model of Eggerthella lenta DSM 2243. It holds 21 reactions and 29 genes.
The model file names no subsystems; reactions are grouped by the subsystem or pathway that their identifiers have in BiGG, VMH, KEGG or MetaCyc, so a group may be only a fragment of its pathway.

- N(2)-acetyl-L-ornithine + 2-Oxoglutarate <-> 2-acetamido-5-oxopentanoate + L-glutamate in the cytosol. Acetylornithine transaminase (EC 2.6.1.11), encoded by 479437_5_2418_7_peg.
- 2-acetamido-5-oxopentanoate + NADP+ + phosphate <-> N-acetyl-L-gamma-glutamyl phosphate(3-) + H+ + NADPH in the cytosol. N-acetyl-g-glutamyl-phosphate reductase (EC 1.2.1.38), encoded by 479437_5_2416_peg.
- Acetyl-CoA + L-glutamate -> N-acetyl-L-glutamate(2-) + CoA + H+ in the cytosol. N-acetylglutamate synthase (EC 2.3.1.1), encoded by 479437_5_2417_19_1_peg or 479437_5_2417_19_1_peg or 479437_5_31_19_1_peg or 479437_5_31_19_1_peg.
- N-acetyl-L-glutamate(2-) + ATP-energy -> N-acetyl-L-gamma-glutamyl phosphate(3-) + ADP in the cytosol. Acetylglutamate kinase (EC 2.7.2.8), encoded by 479437_5_2417_19_1_peg or 479437_5_31_19_1_peg.
- ATP-energy + L-glutamate -> ADP + L-Glutamate 5-phosphate in the cytosol. Glutamate 5-kinase (EC 2.7.2.11), encoded by 479437_5_2075_peg.
- L-Glutamate 5-phosphate + H+ + NADPH <-> L-Glutamate 5-semialdehyde + NADP+ + phosphate in the cytosol. Glutamate-5-semialdehyde dehydrogenase, reversible, encoded by 479437_5_peg_2074.
- L-Glutamate 5-semialdehyde -> 1-Pyrroline-5-carboxylate + H+ + H2O in the cytosol. L-Glutamate 5-Semialdehyde Dehydratase (Spontaneous), no gene assigned.
- 1-Pyrroline-5-carboxylate + 2 H2O + NAD+ -> L-glutamate + H+ + NADH in the cytosol. 1-pyrroline-5-carboxylate dehydrogenase (EC 1.2.1.88, 1.5.1.12), no gene assigned.
- NADP+ + L-proline <-> 1-Pyrroline-5-carboxylate + 2 H+ + NADPH in the cytosol. L-ProlineNADP+ 5-oxidoreductase, encoded by g_1738_peg_1877.
- Agmatinium(2+) + H2O -> N-Carbamoylputrescine + Ammonium in the cytosol. Agmantine deiminase, encoded by g_1738_peg_1738 or g_1738_peg_938 or g_1738_peg_1061.
- 2 ATP-energy + L-glutamine + H2O + Bicarbonate -> 2 ADP + Carbamoyl phosphate + L-glutamate + 2 H+ + phosphate in the cytosol. Carbamoyl-Phosphate Synthase (Glutamine-Hydrolysing) (EC 6.3.5.5), encoded by 479437_5_1725_1_peg or 479437_5_1726_4_peg.
- Carbamoyl phosphate + L-Ornithine <-> L-citrulline + H+ + phosphate in the cytosol. Ornithine carbamoyltransferase (EC 2.1.3.3), encoded by 479437_5_2014_21_peg or 479437_5_2777_21_peg or 479437_5_436_21_peg.
- L-aspartate + ATP-energy + L-citrulline -> AMP + N(omega)-(L-Arginino)succinate + H+ + Diphosphate in the cytosol. Argininosuccinate Synthase (EC 6.3.4.5), encoded by 479437_5_2412_23_peg.
- N(omega)-(L-Arginino)succinate <-> L-arginine + Fumarate in the cytosol. Argininosuccinate Lyase (EC 4.3.2.1), encoded by 479437_5_2411_26_peg or 479437_5_267_25_peg.
- L-arginine + H2O -> L-citrulline + Ammonium in the cytosol. Arginine deiminase, encoded by g_1738_peg_2539 or g_1738_peg_939.
- N(2)-acetyl-L-ornithine + Carbamoyl phosphate -> phosphate + N-Acetyl-L-citrulline + H+ in the cytosol. N-acetylornithine carbamoyltransferase, encoded by g_1738_peg_2699 or g_1738_peg_2136 or g_1738_peg_845.
- 2-Oxoglutarate + Erythro-4-hydroxy-L-glutamate(1-) -> 4-hydroxy-2-oxoglutarate(2-) + L-glutamate in the cytosol. L-Erythro-4-Hydroxyglutamate:2-Oxoglutarate Aminotransferase (EC 2.6.1.23), encoded by g_1738_peg_79 or g_1738_peg_547.
- NAD+ + L-proline -> 1-Pyrroline-5-carboxylate + 2 H+ + NADH in the cytosol. L-ProlineNAD+ 5-Oxidoreductase (EC 1.5.1.2, 1.5.99.8), encoded by g_1738_peg_1877.
- 2-Oxoglutarate + L-Ornithine -> L-Glutamate 5-semialdehyde + L-glutamate in the cytosol. Ornithine transaminase (EC 2.6.1.13), no gene assigned.
- 5-Methylthio-5-deoxy-D-ribose 1-phosphate <-> 5-Methylthio-5-deoxy-D-ribulose 1-phosphate in the cytosol. 5-Methylthioribose-1-Phosphate Isomerase (EC 5.3.1.23), encoded by g_1738_peg_1888.
- ATP-energy + CO2 + Ammonium -> ADP + Carbamoyl phosphate + 2 H+ in the cytosol. Carbamate kinase, encoded by g_1738_peg_2126 or g_1738_peg_1343 or g_1738_peg_1503.